Organism: Escherichia coli K-12 MG1655
Source: ECMDB

## Proteins
1-acyl-sn-glycerol-3-phosphate acyltransferase (plsC, b3018, P26647); Acyl carrier protein (acpP, b1094, P0A6A8); CDP-diacylglycerol--glycerol-3-phosphate 3-phosphatidyltransferase (pgsA, b1912, P0ABF8); CDP-diacylglycerol--serine O-phosphatidyltransferase (pssA, b2585, P23830); Cardiolipin synthase (cls, b1249, P0A6H8); Cardiolipin synthase C (clsC, b1046, P75919); Glycerol-3-phosphate acyltransferase (plsB, b4041, P0A7A7); Glycerol-3-phosphate dehydrogenase [NAD(P)+] (gpsA, b3608, P0A6S7); Phosphatidate cytidylyltransferase (cdsA, b0175, P0ABG1); Phosphatidylglycerophosphatase A (pgpA, b0418, P18200); Phosphatidylglycerophosphatase B (pgpB, b1278, P0A924); Phosphatidylserine decarboxylase proenzyme (psd, b4160, P0A8K1); Putative cardiolipin synthase ybhO (ybhO, b0789, P0AA84)

## Metabolites
CDP-DG(19:1(9Z)/18:1(9Z)); CL(15:0cyclo/16:1(9Z)/16:1(9Z)/19:0cycv8c); Carbon dioxide; Coenzyme A; Cytidine monophosphate; Cytidine triphosphate; DG(19:1(9Z)/18:1(9Z)/0:0); Dihydroxyacetone phosphate; Ethanolamine; Glycerol; Glycerol 3-phosphate; Hydrogen ion; L-Serine; LPA(18:1(9Z)/0:0); NADP; NADPH; Octadecenoyl-CoA (N-C18:1CoA); PE(15:0/19:iso); PG(16:1(9Z)/16:1(9Z)); PGP(16:1(9Z)/16:1(9Z)); PGP(18:1(9Z)/18:1(9Z)); PS(15:0/19:iso); PS(19:iso/18:1(9Z)); Phosphate; Pyrophosphate; Stearoyl-CoA; Water

## Reactions of these enzymes among the pathway's metabolites
1. Dihydroxyacetone phosphate + Hydrogen Ion + NADPH => NADP + Glycerol 3-phosphate; enzyme: Glycerol-3-phosphate dehydrogenase [NAD(P)+] (gpsA)
2. DG(19:1(9Z)/18:1(9Z)/0:0) + Hydrogen Ion + Cytidine triphosphate => Pyrophosphate + CDP-DG(19:1(9Z)/18:1(9Z)); enzyme: Phosphatidate cytidylyltransferase (cdsA)
3. CDP-DG(19:1(9Z)/18:1(9Z)) + Glycerol 3-phosphate => Hydrogen Ion + Cytidine monophosphate + PGP(18:1(9Z)/18:1(9Z)); enzyme: CDP-diacylglycerol--glycerol-3-phosphate 3-phosphatidyltransferase (pgsA)
4. Water + PGP(16:1(9Z)/16:1(9Z)) => Phosphate + PG(16:1(9Z)/16:1(9Z)); enzyme: Phosphatidylglycerophosphatase A (pgpA), Phosphatidylglycerophosphatase B (pgpB)

Pathway: phospholipid biosynthesis CL(15:0cyclo/16:1(9Z)/16:1(9Z)/19:0cycv8c) (PW001132)